One subsystem of cleanWorkspace (franciscozorrilla/Chalmers-iGEM2018), a genome-scale metabolic model of an organism or community that the file does not name: 20 reactions and 25 genes.

1. 5'-nucleotidase (CMP), EC 3.1.3.-
   CMP + H2O → cytidine + phosphate  (system)
   Genes: KQC44070.1 or KQC44348.1
   Note: Included by getModelFromHomology

2. 5'-nucleotidase (IMP), EC 3.1.3.99
   H2O + IMP → inosine + phosphate  (system)
   Genes: KQC41003.1
   Note: Included by getModelFromHomology

3. inosine phosphorylase, EC 2.4.2.1
   inosine + phosphate ⇌ alpha-D-ribose 1-phosphate(2-) + hypoxanthine  (system)
   Genes: KQC42311.1
   Note: Included by getModelFromHomology

4. guanosine phosphorylase, EC 2.4.2.1
   guanosine + phosphate ⇌ alpha-D-ribose 1-phosphate(2-) + guanine  (system)
   Genes: KQC42311.1
   Note: Included by getModelFromHomology

5. 5'-nucleotidase (UMP), EC 3.1.3.-
   H2O + UMP → phosphate + uridine  (system)
   Genes: KQC44070.1 or KQC44348.1
   Note: Included by getModelFromHomology

6. uridine hydrolase, EC 3.2.2.3
   H2O + uridine → D-ribose + uracil  (system)
   Genes: KQC44600.1
   Note: Included by getModelFromHomology

7. NAD diphosphatase, EC 3.6.1.22
   H2O + NAD → AMP + 2 H+ + NMN  (system)
   Genes: KQC43937.1
   Note: Included by getModelFromHomology

8. nicotinamide-nucleotide adenylyltransferase, EC 2.7.7.1, 2.7.7.18
   ATP + H+ + NMN → diphosphate + NAD  (system)
   Genes: KQC42409.1 or KQC43869.1 or KQC45303.1
   Note: Included by getModelFromHomology

9. NAD kinase, EC 2.7.1.23, 2.7.1.86
   ATP + NAD → ADP + H+ + NADP(+)  (system)
   Genes: KQC40449.1 or KQC42933.1 or KQC44276.1
   Note: Included by getModelFromHomology

10. succinate-semialdehyde dehydrogenase (NADP), EC 1.2.1.16
   H2O + NADP(+) + succinic semialdehyde → 2 H+ + NADPH + succinate  (system)
   Genes: KQC45425.1
   Note: Included by getModelFromHomology

11. NAD nucleosidase nuclear, EC 3.5.1.-
   H2O + NAD → ADP-ribose + H+ + nicotinamide  (system)
   Genes: KQC40608.1 or KQC41114.1 or KQC41200.1 or KQC44786.1 or KQC44999.1 or KQC45821.1
   Note: Included by getModelFromHomology

12. nicotinamidase, EC 3.5.1.19
   H2O + nicotinamide → ammonium + nicotinate  (system)
   Genes: KQC43913.1
   Note: Included by getModelFromHomology

13. NAPRtase, EC 6.3.4.21
   H+ + nicotinate + PRPP → diphosphate + nicotinic acid D-ribonucleotide  (system)
   Genes: KQC40955.1
   Note: Included by getModelFromHomology

14. nicotinate-nucleotide adenylyltransferase, EC 2.7.7.1, 2.7.7.18
   ATP + H+ + nicotinic acid D-ribonucleotide → deamido-NAD(+) + diphosphate  (system)
   Genes: KQC42409.1 or KQC43869.1
   Note: Included by getModelFromHomology

15. NAD synthase, EC 6.3.5.1
   ATP + deamido-NAD(+) + H2O + L-glutamine → AMP + diphosphate + H+ + L-glutamate + NAD  (system)
   Genes: KQC43499.1
   Note: Included by getModelFromHomology

16. NAD synthase, EC 6.3.5.1
   ATP + deamido-NAD(+) + H2O + L-glutamine ⇌ AMP + diphosphate + H+ + L-glutamate + NAD  (system)
   Genes: KQC43499.1
   Note: Included by getModelFromHomology

17. NADH kinase, EC 2.7.1.23, 2.7.1.86
   ATP + NADH → ADP + H+ + NADPH  (system)
   Genes: KQC40449.1 or KQC42933.1 or KQC44276.1
   Note: Included by getModelFromHomology

18. nicotinate-nucleotide diphosphorylase (carboxylating), EC 2.4.2.19
   2 H+ + PRPP + quinolinate → CO2 + diphosphate + nicotinic acid D-ribonucleotide  (system)
   Genes: KQC44113.1
   Note: Included by getModelFromHomology

19. purine-nucleoside phosphorylase, EC 2.4.2.1, 2.4.2.28, 3.2.2.3
   nicotinamide ribose + phosphate → alpha-D-ribose 1-phosphate(2-) + H+ + nicotinamide  (system)
   Genes: KQC44600.1 and KQC42144.1 and KQC42311.1
   Note: Included by getModelFromHomology

20. ribosylnicotinamide kinase, EC 2.7.1.173, 2.7.1.22
   ATP + nicotinamide ribose → ADP + H+ + NMN  (system)
   Genes: KQC41467.1
   Note: Included by getModelFromHomology

Subsystem: Nicotinate and nicotinamide metabolism